Cardiolipin Biosynthesis CL(18:1(9Z)/22:5(7Z,10Z,13Z,16Z,19Z)/14:0/16:1(9Z)) (SMP0216076, PW217769)

Organism: Homo sapiens
Category: Metabolite Pathway / Metabolic

Description
Cardiolipin (CL) is an important component of the inner mitochondrial membrane where it constitutes about 20% of the total lipid composition. It is essential for the optimal function of numerous enzymes that are involved in mitochondrial energy metabolism (Wikipedia). Cardiolipin biosynthesis occurs mainly in the mitochondria, but there also exists an alternative synthesis route for CDP-diacylglycerol that takes place in the endoplasmic reticulum. This second route may supplement this pathway. All membrane-localized enzymes are coloured dark green in the image. First, dihydroxyacetone phosphate (or glycerone phosphate) from glycolysis is used by the cytosolic enzyme glycerol-3-phosphate dehydrogenase [NAD(+)] to synthesize sn-glycerol 3-phosphate. Second, the mitochondrial outer membrane enzyme glycerol-3-phosphate acyltransferase esterifies an acyl-group to the sn-1 position of sn-glycerol 3-phosphate to form 1-acyl-sn-glycerol 3-phosphate (lysophosphatidic acid or LPA). Third, the enzyme 1-acyl-sn-glycerol-3-phosphate acyltransferase converts LPA into phosphatidic acid (PA or 1,2-diacyl-sn-glycerol 3-phosphate) by esterifying an acyl-group to the sn-2 position of the glycerol backbone. PA is then transferred to the inner mitochondrial membrane to continue cardiolipin synthesis. Fourth, magnesium-dependent phosphatidate cytidylyltransferase catalyzes the conversion of PA into CDP-diacylglycerol. Fifth, CDP-diacylglycerol--glycerol-3-phosphate 3-phosphatidyltransferase synthesizes phosphatidylglycerophosphate (PGP). Sixth, phosphatidylglycerophosphatase and protein-tyrosine phosphatase dephosphorylates PGP to form phosphatidylglycerol (PG). Last, cardiolipin synthase catalyzes the synthesis of cardiolipin by transferring a phosphatidyl group from a second CDP-diacylglycerol to PG. It requires a divalent metal cation cofactor.

Proteins
Glycerol-3-phosphate dehydrogenase [NAD(+)], cytoplasmic (GPD1, P21695); 1-Acyl-sn-glycerol-3-phosphate acyltransferase epsilon (AGPAT5, Q9NUQ2); Phosphatidate cytidylyltransferase 2 (CDS2, O95674); CDP-diacylglycerol--glycerol-3-phosphate 3-phosphatidyltransferase, mitochondrial (PGS1, Q32NB8); Phosphatidylglycerophosphatase and protein-tyrosine phosphatase 1 (PTPMT1, Q8WUK0); Cardiolipin synthase (CRLS1, Q9UJA2); Glycerol-3-phosphate acyltransferase

Genes in the diagram
GPAM

Metabolites
CDP-DG(14:0/16:1(9Z)); CDP-DG(18:1(9Z)/22:5(7Z,10Z,13Z,16Z,19Z)); Clupanodonoyl-CoA; Coenzyme A; Cytidine monophosphate; Cytidine triphosphate; Dihydroxyacetone phosphate; Glycerol 3-phosphate; Hydrogen Ion; LysoPA(18:1(9Z)/0:0); NAD; NADH; Oleoyl-CoA; PA(18:1(9Z)/22:5(7Z,10Z,13Z,16Z,19Z)); PG(16:0/16:0); PGP(18:1(9Z)/22:5(7Z,10Z,13Z,16Z,19Z)); Phosphate; Pyrophosphate; Water

Reactions among these elements
1. Dihydroxyacetone phosphate + NADH => Glycerol 3-phosphate + NAD; enzyme: Glycerol-3-phosphate dehydrogenase [NAD(+)], cytoplasmic (GPD1)
2. Oleoyl-CoA + Glycerol 3-phosphate => Coenzyme A + LysoPA(18:1(9Z)/0:0); enzyme: Glycerol-3-phosphate acyltransferase (GPAM), glycerol-3-phosphate acyltransferase
3. LysoPA(18:1(9Z)/0:0) + Clupanodonoyl-CoA => PA(18:1(9Z)/22:5(7Z,10Z,13Z,16Z,19Z)) + Coenzyme A; enzyme: 1-Acyl-sn-glycerol-3-phosphate acyltransferase epsilon (AGPAT5)
4. Cytidine triphosphate + PA(18:1(9Z)/22:5(7Z,10Z,13Z,16Z,19Z)) => Pyrophosphate + CDP-DG(18:1(9Z)/22:5(7Z,10Z,13Z,16Z,19Z)); enzyme: Phosphatidate cytidylyltransferase 2 (CDS2)
5. CDP-DG(18:1(9Z)/22:5(7Z,10Z,13Z,16Z,19Z)) + Glycerol 3-phosphate => PGP(18:1(9Z)/22:5(7Z,10Z,13Z,16Z,19Z)) + Cytidine monophosphate; enzyme: CDP-diacylglycerol--glycerol-3-phosphate 3-phosphatidyltransferase, mitochondrial (PGS1)

References
PMID 16678169, PMID 21173190, PMID 22409430, PMID 18238778, PMID 16460752, PMID 24549054, PMID 7772607, PMID 14702039, PMID 17974005